# 2-Oxocarboxylic acid metabolism - Prevotella denticola
KEGG pathway pdn01210
Organism: Prevotella denticola (Prokaryotes > Bacteria > Bacteroidota > Prevotella)
Projected from a reference pathway through KEGG orthologs, so not all of it need apply to this organism.
Class: Pathway map

[Pyruvate oxidation, pyruvate => acetyl-CoA (module M00307, complete in this genome)]
Step 1: Pyruvate + Thiamin diphosphate => 2-(alpha-Hydroxyethyl)thiamine diphosphate. Reaction R00014. No gene is listed for this step.
Step 2: 2-(alpha-Hydroxyethyl)thiamine diphosphate + Enzyme N6-(lipoyl)lysine => [Dihydrolipoyllysine-residue acetyltransferase] S-acetyldihydrolipoyllysine + Thiamin diphosphate. Reaction R03270. No gene is listed for this step.
Step 3: [Dihydrolipoyllysine-residue acetyltransferase] S-acetyldihydrolipoyllysine => Acetyl-CoA + Enzyme N6-(dihydrolipoyl)lysine. Reaction R02569. No gene is listed for this step.
- Alternative to steps 1-3: Pyruvate => Acetyl-CoA. Pyruvate + CoA + NAD+ <=> Acetyl-CoA + CO2 + NADH + H+ (R00209, EC 1.2.1.104). Catalysed by dihydrolipoyl dehydrogenase: lpdA (HMPREF9137_2189). Alternatively: 2 Reduced ferredoxin + Acetyl-CoA + CO2 + 2 H+ <=> 2 Oxidized ferredoxin + Pyruvate + CoA (R01196, EC 1.2.7.1, 1.2.7.11). Catalysed by 2-oxoglutarate/2-oxoacid ferredoxin oxidoreductase subunit alpha: HMPREF9137_0543, HMPREF9137_1430; 2-oxoglutarate/2-oxoacid ferredoxin oxidoreductase subunit beta: HMPREF9137_0542, HMPREF9137_1431; pyruvate-ferredoxin/flavodoxin oxidoreductase: nifJ (HMPREF9137_1524). Alternatively: Pyruvate + CoA + Oxidized flavodoxin <=> Acetyl-CoA + CO2 + Reduced flavodoxin (R10866, EC 1.2.8.1). Catalysed by pyruvate-ferredoxin/flavodoxin oxidoreductase: nifJ.
Step 4: Enzyme N6-(dihydrolipoyl)lysine => Enzyme N6-(lipoyl)lysine. Enzyme N6-(dihydrolipoyl)lysine + NAD+ <=> Enzyme N6-(lipoyl)lysine + NADH + H+ (R07618, EC 1.8.1.4). Catalysed by dihydrolipoyl dehydrogenase: lpdA.

[Further reactions]
- 3-Methyl-2-oxobutanoic acid <=> L-Valine. L-Valine + 2-Oxoglutarate <=> 3-Methyl-2-oxobutanoic acid + L-Glutamate (R01214, EC 2.6.1.42). Catalysed by branched-chain amino acid aminotransferase: ilvE (HMPREF9137_1664).
- (S)-3-Methyl-2-oxopentanoic acid <=> L-Isoleucine. L-Isoleucine + 2-Oxoglutarate <=> (S)-3-Methyl-2-oxopentanoic acid + L-Glutamate (R02199, EC 2.6.1.42). Catalysed by branched-chain amino acid aminotransferase: ilvE.
- L-Aspartate => 4-Phospho-L-aspartate. ATP + L-Aspartate <=> ADP + 4-Phospho-L-aspartate (R00480, EC 2.7.2.4). Catalysed by aspartate kinase: HMPREF9137_1034.
- 4-Phospho-L-aspartate => L-Aspartate 4-semialdehyde. L-Aspartate 4-semialdehyde + Orthophosphate + NADP+ <=> 4-Phospho-L-aspartate + NADPH + H+ (R02291, EC 1.2.1.11). Catalysed by aspartate-semialdehyde dehydrogenase: asd (HMPREF9137_0256).
- Links 2-Oxoglutarate + L-Phenylalanine and L-Glutamate + Phenylpyruvate. L-Phenylalanine + 2-Oxoglutarate <=> Phenylpyruvate + L-Glutamate (R00694, EC 2.6.1.1). Catalysed by aspartate aminotransferase: HMPREF9137_1979, HMPREF9137_2312.
- Links 2-Oxoglutarate + L-Tyrosine and L-Glutamate + 3-(4-Hydroxyphenyl)pyruvate. L-Tyrosine + 2-Oxoglutarate <=> 3-(4-Hydroxyphenyl)pyruvate + L-Glutamate (R00734, EC 2.6.1.1). Catalysed by aspartate aminotransferase: HMPREF9137_1979, HMPREF9137_2312.
- 2-Oxoglutarate => Succinyl-CoA. 2 Reduced ferredoxin + Succinyl-CoA + CO2 + 2 H+ <=> 2 Oxidized ferredoxin + 2-Oxoglutarate + CoA (R01197, EC 1.2.7.11, 1.2.7.3). Catalysed by 2-oxoglutarate/2-oxoacid ferredoxin oxidoreductase subunit alpha: HMPREF9137_0543, HMPREF9137_1430; 2-oxoglutarate/2-oxoacid ferredoxin oxidoreductase subunit beta: HMPREF9137_0542, HMPREF9137_1431; 2-oxoglutarate ferredoxin oxidoreductase subunit delta: HMPREF9137_1429; 2-oxoglutarate ferredoxin oxidoreductase subunit gamma: HMPREF9137_1432.
- 2-Oxoglutarate => Succinyl-CoA. 2-Oxoglutarate + CoA + NAD+ <=> Succinyl-CoA + CO2 + NADH + H+ (R08549, EC 1.2.1.105). Catalysed by dihydrolipoyl dehydrogenase: lpdA.
- 2-Oxoadipate => Glutaryl-CoA. 2-Oxoadipate + CoA + NAD+ <=> Glutaryl-CoA + CO2 + NADH + H+ (R01933, EC 1.2.1.-). Catalysed by dihydrolipoyl dehydrogenase: lpdA.
- 3-Methyl-2-oxobutanoic acid => 2-Methylpropanoyl-CoA. 3-Methyl-2-oxobutanoic acid + CoA + NAD+ <=> 2-Methylpropanoyl-CoA + CO2 + NADH + H+ (R01210, EC 1.2.1.25). Catalysed by dihydrolipoyl dehydrogenase: lpdA.
- 2-Oxobutanoate <=> (S)-2-Aminobutanoate. (S)-2-Aminobutanoate + 2-Oxoglutarate <=> 2-Oxobutanoate + L-Glutamate (R10991, EC 2.6.1.42). Catalysed by branched-chain amino acid aminotransferase: ilvE.
- (S)-3-Methyl-2-oxopentanoic acid => (S)-2-Methylbutanoyl-CoA. (S)-3-Methyl-2-oxopentanoic acid + CoA + NAD+ <=> (S)-2-Methylbutanoyl-CoA + CO2 + NADH + H+ (R03171, EC 1.2.1.25). Catalysed by dihydrolipoyl dehydrogenase: lpdA.
- Oxaloacetate <=> L-Aspartate. L-Aspartate + 2-Oxoglutarate <=> Oxaloacetate + L-Glutamate (R00355, EC 2.6.1.1). Catalysed by aspartate aminotransferase: HMPREF9137_1979, HMPREF9137_2312.
- 4-Methyl-2-oxopentanoate <=> L-Leucine. L-Leucine + 2-Oxoglutarate <=> 4-Methyl-2-oxopentanoate + L-Glutamate (R01090, EC 2.6.1.42). Catalysed by branched-chain amino acid aminotransferase: ilvE.
- 4-Methyl-2-oxopentanoate => 3-Methylbutanoyl-CoA. 4-Methyl-2-oxopentanoate + CoA + NAD+ <=> 3-Methylbutanoyl-CoA + CO2 + NADH + H+ (R01651, EC 1.2.1.25). Catalysed by dihydrolipoyl dehydrogenase: lpdA.
- Links 2-Oxo-5-methylthiopentanoic acid and Homomethionine. 2-Oxo-5-methylthiopentanoic acid + L-Amino acid <=> Homomethionine + 2-Oxo acid (R08622, EC 2.6.1.-). Catalysed by branched-chain amino acid aminotransferase: ilvE.
- Links 2-Oxo-6-methylthiohexanoic acid and Dihomomethionine. 2-Oxo-6-methylthiohexanoic acid + L-Amino acid <=> Dihomomethionine + 2-Oxo acid (R08626, EC 2.6.1.-). Catalysed by branched-chain amino acid aminotransferase: ilvE.

[Modules complete in this genome]
- Citrate cycle, second carbon oxidation, 2-oxoglutarate => oxaloacetate (M00011)
- Pyruvate oxidation, pyruvate => acetyl-CoA (M00307)
